One subsystem of Model Exported from COBRA Toolbox (emilpaulitz/PCM), a genome-scale metabolic model of an organism or community that the file does not name: 6 reactions and 37 genes.

reaction | equation | compartment | EC | gene rule | PMID
nicotinamide ribonucleotide phosphohydrolase | H2O, water + Nicotinamide D-ribonucleotide => Orthophosphate + Nicotinamide-beta-riboside | chloroplast | 3.1.3.5 | lcl_JAHRHJ020000006.1_prot_KAH9311858.1_1561 | -
ATP:beta-D-ribosylnicotinate 5-phosphotransferase | Adenosine 5-triphosphate + Nicotinate D-ribonucleoside => Adenosine 5-diphosphate + H+, proton + Nicotinic acid ribonucleotide | chloroplast | 2.7.1.173 | lcl_JAHRHJ020000001.1_prot_KAH9331095.1_3273 | -
nicotinamide amidohydrolase | H2O, water + H+, proton + Nicotinamide => Ammonia + Nicotinate | chloroplast | 3.5.1.19 | GRMZM2G022192_T01.CDS or GRMZM5G819320_T01.CDS or GRMZM2G022192_T03.CDS or GRMZM5G819320_T02.CDS or GRMZM2G022192_T02.CDS or GRMZM2G443495_T02.CDS or GRMZM2G053466_T07.CDS or GRMZM2G169087_T01.CDS or GRMZM2G117614_T01.CDS or GRMZM2G053466_T08.CDS or GRMZM2G117614_T04.CDS or GRMZM2G111309_T01.CDS or GRMZM2G053466_T04.CDS or GRMZM2G443495_T04.CDS or GRMZM2G443495_T05.CDS or GRMZM2G159542_T02.CDS or GRMZM2G117614_T03.CDS or GRMZM2G443495_T01.CDS or GRMZM2G053466_T03.CDS or GRMZM2G159542_T01.CDS or GRMZM2G053466_T01.CDS or GRMZM2G053466_T02.CDS or GRMZM2G103825_T01.CDS or GRMZM2G023023_T01.CDS or GRMZM2G053466_T06.CDS or GRMZM2G443495_T03.CDS or GRMZM2G117614_T02.CDS or GRMZM2G053466_T05.CDS | -
5-phospho-alpha-D-ribose 1-diphosphate:nicotinate ligase (ADP, diphosphate-forming) | H2O, water + Adenosine 5-triphosphate + 5-Phosphoribosyl 1-pyrophosphate + Nicotinate => Adenosine 5-diphosphate + Orthophosphate + Diphosphate, Pyrophosphate + H+, proton + Nicotinic acid ribonucleotide | chloroplast | 6.3.4.21 | Potri.007G045400 or Potri.005G139800 | -
ATP:nicotinamide-nucleotide adenylyltransferase | Adenosine 5-triphosphate + H+, proton + Nicotinic acid ribonucleotide => Diphosphate, Pyrophosphate + Deamino-NAD+ | chloroplast | 2.7.7.1, 2.7.7.18 | Potri.005G032300 or Potri.013G021900 or Potri.T047200 | -
deamido-NAD+:L-glutamine amido-ligase (AMP-forming) | H2O, water + Adenosine 5-triphosphate + Glutamine + Deamino-NAD+ => Nicotinamide adenine dinucleotide + Diphosphate, Pyrophosphate + Adenosine 5-monophosphate + Glutamate + H+, proton | chloroplast | 6.3.5.1 | Potri.003G143700 or Potri.001G087400 | -

Subsystem: MetaCyc:NAD salvage (plants)